Path2Models BMID000000141995: Pentose phosphate pathway
Organism: Chlamydia trachomatis serovar L2b (strain UCH-1/proctitis)
15 reactions and 20 genes.
The model assigns no subsystems; reactions are grouped by the KEGG pathway of their KEGG reaction, so a group may be only a fragment of its pathway. Arrows are two-way because the pipeline did not curate directions.

1. D-fructose-1,6-bisphosphate D-glyceraldehyde-3-phosphate-lyase (glycerone-phosphate-forming), EC 4.1.2.13
   D-fructofuranose 1,6-bisphosphate(4-) <=> D-glyceraldehyde 3-phosphate + glycerone phosphate  (intracellular)
   Genes: CTLon_0462 or MetaCyc_GJU4_226_MONOMER
   KEGG R01068, R01070

2. Sedoheptulose-7-phosphate:D-glyceraldehyde-3-phosphate glycolaldehyde transferase, EC 2.2.1.1
   sedoheptulose 7-phosphate(2-) + D-glyceraldehyde 3-phosphate <=> D-xylulose 5-phosphate(2-) + D-ribose 5-phosphate  (intracellular)
   Genes: CTLon_0119 or MetaCyc_GJU4_798_MONOMER
   KEGG R01641

3. D-ribose-5-phosphate aldose-ketose-isomerase, EC 5.3.1.20, 5.3.1.6
   D-ribulose 5-phosphate(2-) <=> D-ribose 5-phosphate  (intracellular)
   Genes: CTLon_0460 or MetaCyc_GJU4_224_MONOMER
   KEGG R01056

4. D-Ribulose-5-phosphate 3-epimerase, EC 5.1.3.1
   D-xylulose 5-phosphate(2-) <=> D-ribulose 5-phosphate(2-)  (intracellular)
   Genes: CTLon_0372 or MetaCyc_GJU4_125_MONOMER
   KEGG R01529

5. 6-phospho-D-gluconate:NADP+ 2-oxidoreductase (decarboxylating), EC 1.1.1.-, 1.1.1.44
   CO(2) + D-ribulose 5-phosphate(2-) + NADPH <=> 6-phosphonatooxy-D-gluconate + NADP(+)  (intracellular)
   Genes: CTLon_0314 or MetaCyc_GJU4_67_MONOMER
   KEGG R01528

6. 6-Phospho-D-glucono-1,5-lactone lactonohydrolase, EC 3.1.1.31
   H2O + 6-O-phosphono-D-glucono-1,5-lactone <=> H(+) + 6-phosphonatooxy-D-gluconate  (intracellular)
   Genes: CTLon_0433 or MetaCyc_GJU4_195_MONOMER
   KEGG R02035

7. D-glucose-6-phosphate:NADP+ 1-oxidoreductase, EC 1.1.1.49
   H(+) + 6-O-phosphono-D-glucono-1,5-lactone + NADPH <=> NADP(+) + beta-D-glucose 6-phosphate(2-)  (intracellular)
   Genes: CTLon_0432 or MetaCyc_GJU4_194_MONOMER
   KEGG R00835, R02736

8. alpha-D-Glucose 6-phosphate ketol-isomerase, EC 5.1.3.15, 5.3.1.9
   alpha-D-glucose 6-phosphate(2-) <=> beta-D-glucose 6-phosphate(2-)  (intracellular)
   Genes: CTLon_0630
   KEGG R02739

9. D-glyceraldehyde 3-phosphate:NADP+ oxidoreductase, EC 1.2.1.9
   H2O + NADP(+) + D-glyceraldehyde 3-phosphate <=> 2 H(+) + 3-phospho-D-glycerate + NADPH  (intracellular)
   Genes: MetaCyc_GJU4_536_MONOMER
   KEGG R01058

10. D-Fructose 6-phosphate:D-glyceraldehyde-3-phosphate glycolaldehyde transferase, EC 2.2.1.1
   D-xylulose 5-phosphate(2-) + D-erythrose 4-phosphate(2-) <=> D-glyceraldehyde 3-phosphate + beta-D-fructofuranose 6-phosphate(2-)  (intracellular)
   Genes: CTLon_0119 or MetaCyc_GJU4_798_MONOMER
   KEGG R01067, R01830

11. sedoheptulose-7-phosphate:D-glyceraldehyde-3-phosphate glyceronetransferase, EC 2.2.1.2
   D-erythrose 4-phosphate(2-) + beta-D-fructofuranose 6-phosphate(2-) <=> sedoheptulose 7-phosphate(2-) + D-glyceraldehyde 3-phosphate  (intracellular)
   Genes: CTLon_0561 or MetaCyc_GJU4_327_MONOMER
   KEGG R01827, R08575

12. ATP:D-fructose-6-phosphate 1-phosphotransferase, EC 2.7.1.11
   H(+) + D-fructofuranose 1,6-bisphosphate(4-) + ADP <=> ATP + beta-D-fructofuranose 6-phosphate(2-)  (intracellular)
   Genes: CTLon_0452
   KEGG R00756, R04779

13. alpha-D-Glucose 6-phosphate ketol-isomerase, EC 5.3.1.9
   beta-D-fructofuranose 6-phosphate(2-) <=> alpha-D-glucose 6-phosphate(2-)  (intracellular)
   Genes: CTLon_0630 or MetaCyc_GJU4_399_MONOMER
   KEGG R02740

14. D-Fructose-1,6-bisphosphate 1-phosphohydrolase, EC 3.1.3.11
   H2O + D-fructofuranose 1,6-bisphosphate(4-) <=> beta-D-fructofuranose 6-phosphate(2-) + phosphate  (intracellular)
   Genes: CTLon_0452
   KEGG R00762, R04780

15. ADP:D-fructose-6-phosphate 1-phosphotransferase, EC 2.7.1.146
   H(+) + AMP + D-fructofuranose 1,6-bisphosphate(4-) <=> ADP + beta-D-fructofuranose 6-phosphate(2-)  (intracellular)
   Genes: CTLon_0452
   KEGG R05805, R09084